The Consensus Genome-Scale Metabolic Model of Yeast (hongzhonglu/digital_cell_course): Pentose phosphate pathway
Organism: Saccharomyces cerevisiae S288C
16 reactions and 21 genes.

- 2-deoxy-D-ribose + ATP → 2-deoxy-D-ribose 5-phosphate + ADP + H+ in the cytoplasm. deoxyribokinase (EC 2.7.1.15), encoded by RBK1 [YCR036W]. KEGG R02750; MetaNetX MNXR97781.
- D-glucose 6-phosphate ⇌ D-glucose 1-phosphate in the cytoplasm. phosphoglucomutase (EC 5.4.2.2), encoded by PGM2 [YMR105C] or PGM1 [YKL127W]. PMID 18042468, 8119301. KEGG R08639; MetaNetX MNXR102548.
- alpha-D-ribose 1-phosphate(2-) ⇌ ribose-5-phosphate in the cytoplasm. phosphopentomutase (EC 5.4.2.2, 5.4.2.7), encoded by PGM1 [YKL127W] or PGM2 [YMR105C] or PRM15 [YMR278W]. MetaNetX MNXR103115.
- ATP + ribose-5-phosphate → AMP + H+ + PRPP in the cytoplasm. phosphoribosylpyrophosphate synthetase (EC 2.7.6.1), encoded by (PRS1 [YKL181W] and PRS2 [YER099C]) or (PRS1 [YKL181W] and PRS3 [YHL011C]) or (PRS1 [YKL181W] and PRS4 [YBL068W]) or (PRS2 [YER099C] and PRS5 [YOL061W]) or (PRS4 [YBL068W] and PRS5 [YOL061W]). PMID 10212224. MetaNetX MNXR103215.
- D-ribulose 5-phosphate ⇌ ribose-5-phosphate in the cytoplasm. ribose-5-phosphate isomerase (EC 5.3.1.6), encoded by RKI1 [YOR095C]. PMID 9763699. MetaNetX MNXR104084.
- D-xylulose 5-phosphate + ribose-5-phosphate ⇌ glyceraldehyde 3-phosphate + sedoheptulose 7-phosphate in the cytoplasm. transketolase 1 (EC 2.2.1.1), encoded by TKL2 [YBR117C] or TKL1 [YPR074C]. PMID 8268320. MetaNetX MNXR104868.
- glyceraldehyde 3-phosphate + sedoheptulose 7-phosphate ⇌ D-erythrose 4-phosphate + D-fructose 6-phosphate in the cytoplasm. transaldolase (EC 2.2.1.2), encoded by NQM1 [YGR043C] or TAL1 [YLR354C]. PMID 8300619. MetaNetX MNXR124173.
- D-erythrose 4-phosphate + D-xylulose 5-phosphate ⇌ D-fructose 6-phosphate + glyceraldehyde 3-phosphate in the cytoplasm. transketolase 2 (EC 2.2.1.1), encoded by TKL2 [YBR117C] or TKL1 [YPR074C]. MetaNetX MNXR124172.
- ATP + D-ribose → ADP + H+ + ribose-5-phosphate in the cytoplasm. ribokinase (EC 2.7.1.15), encoded by RBK1 [YCR036W]. PMID 1964349. KEGG R01051; MetaNetX MNXR103431. KEGG ID curated (PR #220)
- H+ + NADPH + 5-dehydro-D-gluconate → NADP(+) + D-gluconate in the cytoplasm. D-Gluconate:NADP+ 5-oxidoreductase (EC 1.1.1.-, 1.1.1.69), no gene assigned. KEGG R01740; MetaNetX MNXR95065. added after the Biolog update (PR #149); rhea:23936;5-dehydro-D-gluconate_C Source
- D-glucose 6-phosphate + NADP(+) → 6-O-phosphono-D-glucono-1,5-lactone + H+ + NADPH in the cytoplasm. glucose 6-phosphate dehydrogenase (EC 1.1.1.49), encoded by ZWF1 [YNL241C]. PMID 2269430. KEGG R00835; MetaNetX MNXR99907.
- 6-O-phosphono-D-glucono-1,5-lactone + H2O → 6-phospho-D-gluconate + H+ in the cytoplasm. 6-phosphogluconolactonase (EC 3.1.1.31), encoded by SOL4 [YGR248W] or SOL3 [YHR163W]. PMID 14454532. KEGG R02035; MetaNetX MNXR102539.
- 6-phospho-D-gluconate + NADP(+) → CO2 + D-ribulose 5-phosphate + NADPH in the cytoplasm. phosphogluconate dehydrogenase (EC 1.1.1.44), encoded by GND2 [YGR256W] or GND1 [YHR183W]. PMID 24626. KEGG R01528; MetaNetX MNXR100389.
- D-ribulose 5-phosphate ⇌ D-xylulose 5-phosphate in the cytoplasm. ribulose 5-phosphate 3-epimerase (EC 5.1.3.1), encoded by RPE1 [YJL121C]. PMID 9032985. KEGG R01529; MetaNetX MNXR104083.
- ATP + D-gluconate ⇌ 6-phospho-D-gluconate + ADP + H+ in the cytoplasm. ATP:D-Gluconate 6-phosphotransferase (EC 2.7.1.12), encoded by YDR248C. KEGG R01737; MetaNetX MNXR100390. added after new annotation (PR #142)
- 6-phospho-D-gluconate + H2O → phosphate + D-gluconate in the cytoplasm. 6-phosphogluconate phosphatase (EC 3.1.3.-, 3.1.3.2, 3.1.3.29), no gene assigned. MetaNetX MNXR123213. metabolites observed in metabolomics data (PR #156) | model.S(610,3928) curated (PR #222)